Cardiolipin Biosynthesis CL(16:0/16:0/22:5(7Z,10Z,13Z,16Z,19Z)/14:0) (SMP0223463)

Organism: Homo sapiens
Category: Metabolite Pathway / Metabolic

Reactions among these elements
1. Dihydroxyacetone phosphate + NADH => Glycerol 3-phosphate + NAD; enzyme: Glycerol-3-phosphate dehydrogenase [NAD(+)], cytoplasmic (GPD1)

Proteins
Glycerol-3-phosphate dehydrogenase [NAD(+)], cytoplasmic (GPD1, P21695); 1-Acyl-sn-glycerol-3-phosphate acyltransferase epsilon (AGPAT5, Q9NUQ2); Phosphatidate cytidylyltransferase 2 (CDS2, O95674); CDP-diacylglycerol--glycerol-3-phosphate 3-phosphatidyltransferase, mitochondrial (PGS1, Q32NB8); Phosphatidylglycerophosphatase and protein-tyrosine phosphatase 1 (PTPMT1, Q8WUK0); Cardiolipin synthase (CRLS1, Q9UJA2); Glycerol-3-phosphate acyltransferase

Genes in the diagram
GPAM

Metabolites
CDP-DG(14:0/14:0); CDP-DG(16:0/14:0); Coenzyme A; Cytidine monophosphate; Cytidine triphosphate; Dihydroxyacetone phosphate; Glycerol 3-phosphate; Hydrogen Ion; LysoPA(16:0/0:0); NAD; NADH; Oleoyl-CoA; PA(16:0/14:0); PG(16:0/16:0); PGP(16:0/14:0); Phosphate; Pyrophosphate; Tetradecanoyl-CoA ; Water

Summary
Cardiolipin (CL) is an important component of the inner mitochondrial membrane where it constitutes about 20% of the total lipid composition. It is essential for the optimal function of numerous enzymes that are involved in mitochondrial energy metabolism (Wikipedia). Cardiolipin biosynthesis occurs mainly in the mitochondria, but there also exists an alternative synthesis route for CDP-diacylglycerol that takes place in the endoplasmic reticulum. This second route may supplement this pathway. All membrane-localized enzymes are coloured dark green in the image. First, dihydroxyacetone phosphate (or glycerone phosphate) from glycolysis is used by the cytosolic enzyme glycerol-3-phosphate dehydrogenase [NAD(+)] to synthesize sn-glycerol 3-phosphate. Second, the mitochondrial outer membrane enzyme glycerol-3-phosphate acyltransferase esterifies an acyl-group to the sn-1 position of sn-glycerol 3-phosphate to form 1-acyl-sn-glycerol 3-phosphate (lysophosphatidic acid or LPA). Third, the enzyme 1-acyl-sn-glycerol-3-phosphate acyltransferase converts LPA into phosphatidic acid (PA or 1,2-diacyl-sn-glycerol 3-phosphate) by esterifying an acyl-group to the sn-2 position of the glycerol backbone. PA is then transferred to the inner mitochondrial membrane to continue cardiolipin synthesis. Fourth, magnesium-dependent phosphatidate cytidylyltransferase catalyzes the conversion of PA into CDP-diacylglycerol. Fifth, CDP-diacylglycerol--glycerol-3-phosphate 3-phosphatidyltransferase synthesizes phosphatidylglycerophosphate (PGP). Sixth, phosphatidylglycerophosphatase and protein-tyrosine phosphatase dephosphorylates PGP to form phosphatidylglycerol (PG). Last, cardiolipin synthase catalyzes the synthesis of cardiolipin by transferring a phosphatidyl group from a second CDP-diacylglycerol to PG. It requires a divalent metal cation cofactor.

References
PMID 16678169, PMID 21173190, PMID 22409430, PMID 16460752, PMID 24549054, PMID 7772607, PMID 14702039, PMID 17974005